AGORA2 Blautia nov ERR2230064: Thiamine metabolism
Organism: Blautia nov ERR2230064
9 reactions and 12 genes.

1. 4-amino-5-hydroxymethyl-2-methylpyrimidine synthetase
   5-amino-1-(5-phospho-D-ribosyl)imidazole + H2O → 4-Amino-5-hydroxymethyl-2-methylpyrimidine + glycolaldehyde + 0.5 O2 + phosphate  (cytosol)
   Genes: ERR2230064.contigs.RAST.CDS.2077
   MetaNetX MNXR80464

2. hydroxymethylpyrimidine kinase (ATP), EC 2.7.1.49
   4-Amino-5-hydroxymethyl-2-methylpyrimidine + ATP → 4-Amino-2-methyl-5-phosphomethylpyrimidine + ADP + H+  (cytosol)
   Genes: ERR2230064.contigs.RAST.CDS.2076
   MetaNetX MNXR2985

3. phosphomethylpyrimidine kinase, EC 2.7.4.7
   4-Amino-2-methyl-5-phosphomethylpyrimidine + ATP → 2-Methyl-4-amino-5-hydroxymethylpyrimidine diphosphate + ADP  (cytosol)
   Genes: ERR2230064.contigs.RAST.CDS.2076
   MetaNetX MNXR69768

4. thiamine-phosphate diphosphorylase, EC 2.5.1.3
   2-Methyl-4-amino-5-hydroxymethylpyrimidine diphosphate + 4-Methyl-5-(2-phosphoethyl)-thiazole + H+ → Diphosphate + Thiamin monophosphate  (cytosol)
   Genes: ERR2230064.contigs.RAST.CDS.2075
   MetaNetX MNXR55960

5. thiamine-phosphate kinase, EC 2.7.4.16
   ATP + Thiamin monophosphate → ADP + Thiamine diphosphate  (cytosol)
   Genes: ERR2230064.contigs.RAST.CDS.2683

6. 4-amino-2-methyl-5-phosphomethylpyrimidine synthetase
   5-amino-1-(5-phospho-D-ribosyl)imidazole + H2O + NAD+ → 4-Amino-2-methyl-5-phosphomethylpyrimidine + 2 Formate + 3 H+ + NADH  (cytosol)
   MetaNetX MNXR68362

7. hydroxyethylthiazole kinase, EC 2.7.1.50
   4-Methyl-5-(2-hydroxyethyl)-thiazole + ATP → 4-Methyl-5-(2-phosphoethyl)-thiazole + ADP + H+  (cytosol)
   Genes: ERR2230064.contigs.RAST.CDS.2074
   MetaNetX MNXR2946

8. thiazole phosphate synthesis
   ATP + L-cysteine + 1-deoxy-D-xylulose 5-phosphate + L-tyrosine → 4-Hydroxy-benzyl alcohol + 4-Methyl-5-(2-phosphoethyl)-thiazole + L-alanine + AMP + CO2 + H2O + H+ + Diphosphate  (cytosol)
   Genes: (ERR2230064.contigs.RAST.CDS.1672 or ERR2230064.contigs.RAST.CDS.204 or ERR2230064.contigs.RAST.CDS.1209) and unknown gene and ERR2230064.contigs.RAST.CDS.1210 and ERR2230064.contigs.RAST.CDS.2060 and unknown gene and ERR2230064.contigs.RAST.CDS.3018
   MetaNetX MNXR69971

9. Thiamin Pyrophosphokinase (Ec 2.7.6.2)
   ATP + Thiamin → AMP + H+ + Thiamine diphosphate  (cytosol)
   Genes: ERR2230064.contigs.RAST.CDS.2061
   KEGG R00619; MetaNetX MNXR104886